2-Oxocarboxylic acid metabolism - Bacillus velezensis CAU B946
KEGG pathway baq01210
Organism: Bacillus velezensis CAU B946 (Prokaryotes > Bacteria > Bacilli > Bacillus)
The steps and any description are KEGG's general ones. This genome's genes are matched to them by orthology.
Class: Pathway map

Valine/isoleucine biosynthesis, pyruvate => valine / 2-oxobutanoate => isoleucine (module M00019, complete in this genome):
1. Pyruvate => (S)-2-Acetolactate. (S)-2-Acetolactate + CO2 <=> 2 Pyruvate (R00226, EC 2.2.1.6). Catalysed by acetolactate synthase I/II/III large subunit: ilvB (BACAU_2554), alsS (BACAU_3348); acetolactate synthase I/III small subunit: ilvH (BACAU_2553).
2. (S)-2-Acetolactate <=> 3-Hydroxy-3-methyl-2-oxobutanoic acid (R05071, EC 1.1.1.86). Catalysed by ketol-acid reductoisomerase: ilvC (BACAU_2552).
3. 3-Hydroxy-3-methyl-2-oxobutanoic acid => (R)-2,3-Dihydroxy-3-methylbutanoate. (R)-2,3-Dihydroxy-3-methylbutanoate + NADP+ <=> 3-Hydroxy-3-methyl-2-oxobutanoic acid + NADPH + H+ (R04440, EC 1.1.1.86). Catalysed by ketol-acid reductoisomerase: ilvC.
  Alternative to steps 2-3: (S)-2-Acetolactate => (R)-2,3-Dihydroxy-3-methylbutanoate. (R)-2,3-Dihydroxy-3-methylbutanoate + NADP+ <=> (S)-2-Acetolactate + NADPH + H+ (R04439, EC 1.1.1.86). Catalysed by ketol-acid reductoisomerase: ilvC.
4. (R)-2,3-Dihydroxy-3-methylbutanoate => 3-Methyl-2-oxobutanoic acid. (R)-2,3-Dihydroxy-3-methylbutanoate <=> 3-Methyl-2-oxobutanoic acid + H2O (R04441, EC 4.2.1.9). Catalysed by dihydroxy-acid dehydratase: ilvD (BACAU_2007).
5. 3-Methyl-2-oxobutanoic acid <=> L-Valine. L-Valine + 2-Oxoglutarate <=> 3-Methyl-2-oxobutanoic acid + L-Glutamate (R01214, EC 2.6.1.42). Catalysed by branched-chain amino acid aminotransferase: ybgE (BACAU_0218), ywaA (BACAU_3596).
6. New starting compound: 2-Oxobutanoate => (S)-2-Aceto-2-hydroxybutanoate. Pyruvate + 2-Oxobutanoate <=> (S)-2-Aceto-2-hydroxybutanoate + CO2 (R08648, EC 2.2.1.6). Catalysed by acetolactate synthase I/II/III large subunit: ilvB, alsS; acetolactate synthase I/III small subunit: ilvH.
7. (S)-2-Aceto-2-hydroxybutanoate <=> (R)-3-Hydroxy-3-methyl-2-oxopentanoate (R05069, EC 1.1.1.86). Catalysed by ketol-acid reductoisomerase: ilvC.
8. (R)-3-Hydroxy-3-methyl-2-oxopentanoate => (R)-2,3-Dihydroxy-3-methylpentanoate. (R)-2,3-Dihydroxy-3-methylpentanoate + NADP+ <=> (R)-3-Hydroxy-3-methyl-2-oxopentanoate + NADPH + H+ (R05068, EC 1.1.1.86). Catalysed by ketol-acid reductoisomerase: ilvC.
9. (R)-2,3-Dihydroxy-3-methylpentanoate => (S)-3-Methyl-2-oxopentanoic acid. (R)-2,3-Dihydroxy-3-methylpentanoate <=> (S)-3-Methyl-2-oxopentanoic acid + H2O (R05070, EC 4.2.1.9). Catalysed by dihydroxy-acid dehydratase: ilvD.
10. (S)-3-Methyl-2-oxopentanoic acid <=> L-Isoleucine. L-Isoleucine + 2-Oxoglutarate <=> (S)-3-Methyl-2-oxopentanoic acid + L-Glutamate (R02199, EC 2.6.1.42). Catalysed by branched-chain amino acid aminotransferase: ybgE, ywaA.

Citrate cycle, first carbon oxidation, oxaloacetate => 2-oxoglutarate (module M00010, complete in this genome):
1. Oxaloacetate + Acetyl-CoA => Citrate. Citrate + CoA <=> Acetyl-CoA + H2O + Oxaloacetate (R00351, EC 2.3.3.1, 2.3.3.5). Catalysed by citrate synthase: citA (BACAU_0930), mmgD (BACAU_2255), citZ (BACAU_2635).
2. Citrate => Isocitrate. Citrate <=> cis-Aconitate + H2O (R01325, EC 4.2.1.3). Catalysed by aconitate hydratase: acnA (BACAU_1739). Then: Isocitrate <=> cis-Aconitate + H2O (R01900, EC 4.2.1.3). Catalysed by aconitate hydratase: acnA. Alternatively: Citrate <=> Isocitrate (R01324, EC 4.2.1.3). Catalysed by aconitate hydratase: acnA.
3. Isocitrate => 2-Oxoglutarate. Isocitrate + NADP+ <=> Oxalosuccinate + NADPH + H+ (R01899, EC 1.1.1.42). Catalysed by isocitrate dehydrogenase: icd (BACAU_2634). Then: Oxalosuccinate <=> 2-Oxoglutarate + CO2 (R00268, EC 1.1.1.42). Catalysed by isocitrate dehydrogenase: icd. Alternatively: Isocitrate + NADP+ <=> 2-Oxoglutarate + CO2 + NADPH + H+ (R00267, EC 1.1.1.42). Catalysed by isocitrate dehydrogenase: icd.

Ornithine biosynthesis, glutamate => ornithine (module M00028, complete in this genome):
1. L-Glutamate => N-Acetyl-L-glutamate. Acetyl-CoA + L-Glutamate <=> CoA + N-Acetyl-L-glutamate (R00259, EC 2.3.1.1). Catalysed by glutamate N-acetyltransferase / amino-acid N-acetyltransferase: argJ (BACAU_1081).
2. N-Acetyl-L-glutamate => N-Acetyl-L-glutamate 5-phosphate. ATP + N-Acetyl-L-glutamate <=> ADP + N-Acetyl-L-glutamate 5-phosphate (R02649, EC 2.7.2.8). Catalysed by acetylglutamate kinase: argB (BACAU_1082).
3. N-Acetyl-L-glutamate 5-phosphate => N-Acetyl-L-glutamate 5-semialdehyde. N-Acetyl-L-glutamate 5-semialdehyde + Orthophosphate + NADP+ <=> N-Acetyl-L-glutamate 5-phosphate + NADPH + H+ (R03443, EC 1.2.1.38). Catalysed by N-acetyl-gamma-glutamyl-phosphate reductase: argC (BACAU_1080).
4. N-Acetyl-L-glutamate 5-semialdehyde => N-Acetylornithine. N-Acetylornithine + 2-Oxoglutarate <=> N-Acetyl-L-glutamate 5-semialdehyde + L-Glutamate (R02283, EC 2.6.1.11). Catalysed by acetylornithine/N-succinyldiaminopimelate aminotransferase: argD (BACAU_1083).
5. N-Acetylornithine => L-Ornithine. N-Acetylornithine + H2O <=> Acetate + L-Ornithine (R00669, EC 3.5.1.16). Catalysed by acetylornithine deacetylase: yodQ (BACAU_1955). Alternatively: N-Acetylornithine + L-Glutamate <=> L-Ornithine + N-Acetyl-L-glutamate (R02282, EC 2.3.1.35). Catalysed by glutamate N-acetyltransferase / amino-acid N-acetyltransferase: argJ.

Leucine biosynthesis, 2-oxoisovalerate => 2-oxoisocaproate (module M00432, complete in this genome):
1. 3-Methyl-2-oxobutanoic acid + Acetyl-CoA => alpha-Isopropylmalate. alpha-Isopropylmalate + CoA <=> Acetyl-CoA + 3-Methyl-2-oxobutanoic acid + H2O (R01213, EC 2.3.3.13). Catalysed by 2-isopropylmalate synthase: leuA (BACAU_2551).
2. alpha-Isopropylmalate => (2R,3S)-3-Isopropylmalate. alpha-Isopropylmalate <=> 2-Isopropylmaleate + H2O (R03968, EC 4.2.1.33). Catalysed by 3-isopropylmalate/(R)-2-methylmalate dehydratase large subunit: leuC (BACAU_2549); 3-isopropylmalate/(R)-2-methylmalate dehydratase small subunit: leuD (BACAU_2548). Then: (2R,3S)-3-Isopropylmalate <=> 2-Isopropylmaleate + H2O (R04001, EC 4.2.1.33). Catalysed by 3-isopropylmalate/(R)-2-methylmalate dehydratase large subunit: leuC; 3-isopropylmalate/(R)-2-methylmalate dehydratase small subunit: leuD.
3. (2R,3S)-3-Isopropylmalate => 4-Methyl-2-oxopentanoate. (2R,3S)-3-Isopropylmalate + NAD+ <=> (2S)-2-Isopropyl-3-oxosuccinate + NADH + H+ (R04426, EC 1.1.1.85). Catalysed by 3-isopropylmalate dehydrogenase: leuB (BACAU_2550). Then: 4-Methyl-2-oxopentanoate + CO2 <=> (2S)-2-Isopropyl-3-oxosuccinate (R01652). Non-enzymatic.

Isoleucine biosynthesis, pyruvate => 2-oxobutanoate (module M00535, partly present):
1. Pyruvate => (R)-2-Methylmalate. Reaction R07399. No gene is listed for this step.
2. (R)-2-Methylmalate => 2-Methylmaleate. (R)-2-Methylmalate <=> 2-Methylmaleate + H2O (R03896, EC 4.2.1.35). Catalysed by 3-isopropylmalate/(R)-2-methylmalate dehydratase large subunit: leuC; 3-isopropylmalate/(R)-2-methylmalate dehydratase small subunit: leuD.
3. 2-Methylmaleate => D-erythro-3-Methylmalate. 2-Methylmaleate + H2O <=> D-erythro-3-Methylmalate (R03898, EC 4.2.1.35). Catalysed by 3-isopropylmalate/(R)-2-methylmalate dehydratase large subunit: leuC; 3-isopropylmalate/(R)-2-methylmalate dehydratase small subunit: leuD.
4. D-erythro-3-Methylmalate => 2-Oxobutanoate. 2-Oxobutanoate + CO2 + NADH + H+ <=> D-erythro-3-Methylmalate + NAD+ (R00994, EC 1.1.1.85). Catalysed by 3-isopropylmalate dehydrogenase: leuB.

Further reactions:
  L-Aspartate => 4-Phospho-L-aspartate. ATP + L-Aspartate <=> ADP + 4-Phospho-L-aspartate (R00480, EC 2.7.2.4). Catalysed by aspartate kinase: yclM (BACAU_0340), dapG (BACAU_1631), lysC (BACAU_2570).
  4-Phospho-L-aspartate => L-Aspartate 4-semialdehyde. L-Aspartate 4-semialdehyde + Orthophosphate + NADP+ <=> 4-Phospho-L-aspartate + NADPH + H+ (R02291, EC 1.2.1.11). Catalysed by aspartate-semialdehyde dehydrogenase: asd (BACAU_1630).
  Links 2-Oxoglutarate + L-Phenylalanine and L-Glutamate + Phenylpyruvate. L-Phenylalanine + 2-Oxoglutarate <=> Phenylpyruvate + L-Glutamate (R00694, EC 2.6.1.1). Catalysed by aspartate aminotransferase: aspB (BACAU_2060); aspartate aminotransferase: yhdR (BACAU_0940).
  Links 2-Oxoglutarate + L-Tyrosine and L-Glutamate + 3-(4-Hydroxyphenyl)pyruvate. L-Tyrosine + 2-Oxoglutarate <=> 3-(4-Hydroxyphenyl)pyruvate + L-Glutamate (R00734, EC 2.6.1.1). Catalysed by aspartate aminotransferase: aspB; aspartate aminotransferase: yhdR.
  2-Oxoglutarate => Succinyl-CoA. 2-Oxoglutarate + CoA + NAD+ <=> Succinyl-CoA + CO2 + NADH + H+ (R08549, EC 1.2.1.105). Catalysed by 2-oxoglutarate dehydrogenase E1 component: sucA (BACAU_1913); dihydrolipoyl dehydrogenase: acoL (BACAU_0809), pdhD (BACAU_1419), dld (BACAU_2247); 2-oxoglutarate dehydrogenase E2 component (dihydrolipoamide succinyltransferase): odhB (BACAU_1912).
  2-Oxoadipate => Glutaryl-CoA. 2-Oxoadipate + CoA + NAD+ <=> Glutaryl-CoA + CO2 + NADH + H+ (R01933, EC 1.2.1.-). Catalysed by dihydrolipoyl dehydrogenase: acoL, pdhD, dld; 2-oxoglutarate dehydrogenase E2 component (dihydrolipoamide succinyltransferase): odhB.
  2-Oxoadipate <=> L-2-Aminoadipate. L-2-Aminoadipate + 2-Oxoglutarate <=> 2-Oxoadipate + L-Glutamate (R01939, EC 2.6.1.39). Catalysed by 2-aminoadipate transaminase: BACAU_3175.
  Pyruvate => Acetyl-CoA. Pyruvate + CoA + NAD+ <=> Acetyl-CoA + CO2 + NADH + H+ (R00209, EC 1.2.1.104). Catalysed by pyruvate dehydrogenase E1 component subunit alpha: pdhA (BACAU_1416); pyruvate dehydrogenase E1 component subunit beta: pdhB (BACAU_1417); dihydrolipoyl dehydrogenase: acoL, pdhD, dld; pyruvate dehydrogenase E2 component (dihydrolipoyllysine-residue acetyltransferase): acoC (BACAU_0808), pdhC (BACAU_1418).
  (S)-2-Acetolactate => (R)-Acetoin. (S)-2-Acetolactate <=> (R)-Acetoin + CO2 (R02948, EC 4.1.1.5). Catalysed by acetolactate decarboxylase: alsD (BACAU_3347).
  3-Methyl-2-oxobutanoic acid => 2-Methylpropanoyl-CoA. 3-Methyl-2-oxobutanoic acid + CoA + NAD+ <=> 2-Methylpropanoyl-CoA + CO2 + NADH + H+ (R01210, EC 1.2.1.25). Catalysed by 2-oxoisovalerate dehydrogenase E1 component subunit alpha: bkdAA (BACAU_2246); 2-oxoisovalerate dehydrogenase E1 component subunit beta: bkdAB (BACAU_2245); dihydrolipoyl dehydrogenase: acoL, pdhD, dld; 2-oxoisovalerate dehydrogenase E2 component (dihydrolipoyl transacylase): bkdB (BACAU_2244).
  2-Oxobutanoate <=> (S)-2-Aminobutanoate. (S)-2-Aminobutanoate + 2-Oxoglutarate <=> 2-Oxobutanoate + L-Glutamate (R10991, EC 2.6.1.42). Catalysed by branched-chain amino acid aminotransferase: ybgE, ywaA.
  (S)-3-Methyl-2-oxopentanoic acid => (S)-2-Methylbutanoyl-CoA. (S)-3-Methyl-2-oxopentanoic acid + CoA + NAD+ <=> (S)-2-Methylbutanoyl-CoA + CO2 + NADH + H+ (R03171, EC 1.2.1.25). Catalysed by 2-oxoisovalerate dehydrogenase E1 component subunit alpha: bkdAA; 2-oxoisovalerate dehydrogenase E1 component subunit beta: bkdAB; dihydrolipoyl dehydrogenase: acoL, pdhD, dld; 2-oxoisovalerate dehydrogenase E2 component (dihydrolipoyl transacylase): bkdB.
  Oxaloacetate <=> L-Aspartate. L-Aspartate + 2-Oxoglutarate <=> Oxaloacetate + L-Glutamate (R00355, EC 2.6.1.1). Catalysed by aspartate aminotransferase: aspB; aspartate aminotransferase: yhdR.
  alpha-Isopropylmalate => (2R,3S)-3-Isopropylmalate. (2R,3S)-3-Isopropylmalate <=> alpha-Isopropylmalate (R10170, EC 4.2.1.33). Catalysed by 3-isopropylmalate/(R)-2-methylmalate dehydratase large subunit: leuC; 3-isopropylmalate/(R)-2-methylmalate dehydratase small subunit: leuD.
  (2R,3S)-3-Isopropylmalate => 4-Methyl-2-oxopentanoate. (2R,3S)-3-Isopropylmalate + NAD+ <=> 4-Methyl-2-oxopentanoate + CO2 + NADH + H+ (R10052, EC 1.1.1.85). Catalysed by 3-isopropylmalate dehydrogenase: leuB.
  4-Methyl-2-oxopentanoate <=> L-Leucine. L-Leucine + 2-Oxoglutarate <=> 4-Methyl-2-oxopentanoate + L-Glutamate (R01090, EC 2.6.1.42). Catalysed by branched-chain amino acid aminotransferase: ybgE, ywaA.
  4-Methyl-2-oxopentanoate => 3-Methylbutanoyl-CoA. 4-Methyl-2-oxopentanoate + CoA + NAD+ <=> 3-Methylbutanoyl-CoA + CO2 + NADH + H+ (R01651, EC 1.2.1.25). Catalysed by 2-oxoisovalerate dehydrogenase E1 component subunit alpha: bkdAA; 2-oxoisovalerate dehydrogenase E1 component subunit beta: bkdAB; dihydrolipoyl dehydrogenase: acoL, pdhD, dld; 2-oxoisovalerate dehydrogenase E2 component (dihydrolipoyl transacylase): bkdB.
  L-Alanine <=> Pyruvate. L-Alanine + Glyoxylate <=> Pyruvate + Glycine (R00369, EC 2.6.1.-). Catalysed by 2-aminoadipate transaminase: BACAU_3175.
  2-(2'-Methylthio)ethylmalic acid <=> 3-(2'-Methylthio)ethylmalic acid (R08620, EC 4.2.1.170). Catalysed by 3-isopropylmalate/(R)-2-methylmalate dehydratase large subunit: leuC.
  Links 2-Oxo-5-methylthiopentanoic acid and Homomethionine. 2-Oxo-5-methylthiopentanoic acid + L-Amino acid <=> Homomethionine + 2-Oxo acid (R08622, EC 2.6.1.-). Catalysed by branched-chain amino acid aminotransferase: ybgE, ywaA.
  2-(3'-Methylthio)propylmalic acid <=> 3-(3'-Methylthio)propylmalic acid (R08624, EC 4.2.1.170). Catalysed by 3-isopropylmalate/(R)-2-methylmalate dehydratase large subunit: leuC.
  Links 2-Oxo-6-methylthiohexanoic acid and Dihomomethionine. 2-Oxo-6-methylthiohexanoic acid + L-Amino acid <=> Dihomomethionine + 2-Oxo acid (R08626, EC 2.6.1.-). Catalysed by branched-chain amino acid aminotransferase: ybgE, ywaA.
  2-(4'-Methylthio)butylmalic acid <=> 3-(4'-Methylthio)butylmalic acid (R08628, EC 4.2.1.170). Catalysed by 3-isopropylmalate/(R)-2-methylmalate dehydratase large subunit: leuC.
  2-(5'-Methylthio)pentylmalic acid <=> 3-(5'-Methylthio)pentylmalic acid (R08634, EC 4.2.1.170). Catalysed by 3-isopropylmalate/(R)-2-methylmalate dehydratase large subunit: leuC.
  2-(6'-Methylthio)hexylmalic acid <=> 3-(6'-Methylthio)hexylmalic acid (R08641, EC 4.2.1.170). Catalysed by 3-isopropylmalate/(R)-2-methylmalate dehydratase large subunit: leuC.
  2-(7'-Methylthio)heptylmalic acid <=> 3-(7'-Methylthio)heptylmalic acid (R08645, EC 4.2.1.170). Catalysed by 3-isopropylmalate/(R)-2-methylmalate dehydratase large subunit: leuC.

Modules complete in this genome:
  Valine/isoleucine biosynthesis, pyruvate => valine / 2-oxobutanoate => isoleucine (M00019)
  Ornithine biosynthesis, glutamate => ornithine (M00028)
  Citrate cycle, first carbon oxidation, oxaloacetate => 2-oxoglutarate (M00010)
  Citrate cycle, second carbon oxidation, 2-oxoglutarate => oxaloacetate (M00011)
  Leucine biosynthesis, 2-oxoisovalerate => 2-oxoisocaproate (M00432)
  Pyruvate oxidation, pyruvate => acetyl-CoA (M00307)
